Saccharomyces cerevisiae_ActSeekN-M-2459.900716071449 (SandraCastilloPriego/CarveFungi): Reactions with no subsystem (part 2 of 2)
Organism: Saccharomyces cerevisiae
336 reactions and 160 genes.

- NADPH(4-) + (2E)-tetradecenoyl-[acp] → H+ + NADP(3-) + tetradecanoyl-[acp] in the cytosol. enoyl-[acyl-carrier-protein] reductase (NADPH) (1.3.1.10|1.3.1.39|1.3.1.104), no gene assigned.
- NADPH(4-) + (2E)-hexenoyl-[acp] → H+ + hexanoyl-[acp] + NADP(3-) in the cytosol. enoyl-[acyl-carrier-protein] reductase (NADPH) (1.3.1.10|1.3.1.39|1.3.1.104), no gene assigned.
- hexanoyl-[acp] + malonyl-[acp] → 3-oxo-octanoyl-[acp] + holo-[acp] + CO2 + 3 H+ in the cytosol. beta-ketoacyl synthetase (2.3.1.41) (EC 2.3.1.85, 2.3.1.86, 2.3.1.179, 2.3.1.-), encoded by NP_015093.1.
- NADPH(4-) + (2E)-octenoyl-[acp] → H+ + NADP(3-) + octanoyl-[acp] in the cytosol. enoyl-[acyl-carrier-protein] reductase (NADPH) (1.3.1.10|1.3.1.39|1.3.1.104), no gene assigned.
- octanoyl-[acp] + malonyl-[acp] + H+ → 3-oxo-decanoyl-[acp] + holo-[acp] + CO2 in the cytosol. beta-ketoacyl synthetase (2.3.1.41) (EC 2.3.1.85, 2.3.1.86, 2.3.1.179, 2.3.1.-), encoded by NP_015093.1.
- (2E)-butenoyl-[acp] + NADPH(4-) → butyryl-[acp] + H+ + NADP(3-) in the cytosol. enoyl-[acyl-carrier-protein] reductase (NADPH) (1.3.1.10|1.3.1.39|1.3.1.104), no gene assigned.
- ferricytochrome c + 2 NADPH(4-) → ferrocytochrome c + H+ + 2 NADP(3-) in the cytosol. NADPH:ferricytochrome oxidoreductase (1.6.2.4), encoded by NP_011908.1.
- (6R)-5,10-methylenetetrahydrofolate(2-) + H+ + NADPH(4-) → 5-methyltetrahydrofolate(2-) + NADP(3-) in the cytosol. 1.5.1.53 (EC 1.5.1.20), encoded by NP_015302.1 or NP_011390.2.
- 5-methyltetrahydrofolate(2-) + L-homocysteine zwitterion → (6S)-5,6,7,8-tetrahydrofolate + L-methionine zwitterion in the cytosol. 2.1.1.13, no gene assigned.
- H2O + L-methionine zwitterion + oxidized thioredoxin ⇌ 2 H+ + reduced thioredoxin + L-methionine (R)-S-oxide in the cytosol. L-methionine:thioredoxin-disulfide S-oxidoreductase (EC 1.8.4.11, 1.8.4.13), encoded by NP_010960.1.
- ceramide A (C24) + H+ + NADPH(4-) + dioxygen → ceramide B (C24) + H2O + NADP(3-) in the cytosol. ceramide-1 hydroxylase (24C) (EC 1.-.-.-), no gene assigned.
- ceramide B (C24) + 1-phosphatidyl-1D-myo-inositol(1-) → 1,2-diacyl-sn-glycerol + inositol phosphorylceramide, ceramide-2 (24C) in the cytosol. inositol phosphorylceramide synthase (2.7.1.-), no gene assigned.
- 1,2-diacyl-sn-glycerol + H2O → 2-monoglyceride + fatty acid in the cytosol. triacylglycerol lipase (3.1.1.3), encoded by NP_010343.1 or NP_009994.2 or NP_012641.2.
- 2-monoglyceride ⇌ 1-acylglycerol in the cytosol. artificial, no gene assigned.
- fatty acid → 0.1533 palmitate + 0.5665 (9Z)-hexadecenoate + 0.0184 stearate + 0.2503 (9Z)-oleate + 0.0115 tetradecanoate in the cytosol. artificial, no gene assigned.
- palmitate → 0.25542 fatty acid backbone + 0.25643 chain in the cytosol. palmitate [cytoplasm] SLIME rxn, no gene assigned.
- 0.0427887 chain → lipid chain in the cytosol. lipid chain pseudoreaction, no gene assigned.
- lipid backbone + lipid chain → lipid in the cytosol. lipid pseudoreaction - merge, no gene assigned.
- 0.00676 1-phosphatidyl-1D-myo-inositol backbone + 0.00145 fatty acid backbone + 0.00583 phosphatidyl-L-serine backbone + 0.02524 phosphatidylcholine backbone + 0.00678 phosphatidylethanolamine backbone + 0.00671 triglyceride backbone + 0.00178 cardiolipin backbone + 0.0004 inositol-P-ceramide backbone + 0.0002 mannosylinositol phosphorylceramide backbone + 0.0001 ceramide backbone + 0.0005 ergosterol ester backbone → lipid backbone in the cytosol. lipid backbone pseudoreaction, no gene assigned.
- GDP-alpha-D-mannose(2-) + inositol phosphorylceramide, ceramide-2 (24C) → GDP(3-) + H+ + mannose-inositol phosphorylceramide, ceramide-2 (24C) in the cytosol. Mannosyl phosphorylinositol ceramide synthase (2.4.1.-), no gene assigned.
- mannose-inositol phosphorylceramide, ceramide-2 (24C) → 1.0845 mannosylinositol phosphorylceramide backbone + 0.65312 chain in the cytosol. mannosylinositol phosphorylceramide B (C24) SLIME rxn, no gene assigned.
- ceramide B (C24) + H+ + NADPH(4-) + dioxygen → ceramide C (C24) + H2O + NADP(3-) in the cytosol. ceramide-3 synthase (24C) (EC 1.-.-.-), no gene assigned.
- ceramide C (C24) + H2O → sphingosine(1+) + lignocerate in the cytosol. N-Acylsphingosine amidohydrolase (3.5.1.23), encoded by NP_009742.1.
- ceramide C (C24) + H+ + NADPH(4-) + dioxygen → ceramide D (C24) + H2O + NADP(3-) in the cytosol. ceramide-4 synthase (24C) (EC 1.-.-.-), no gene assigned.
- ceramide D (C24) + 1-phosphatidyl-1D-myo-inositol(1-) → 1,2-diacyl-sn-glycerol + inositol phosphorylceramide, ceramide-4 (24C) in the cytosol. inositol phosphorylceramide synthase (2.7.1.-), no gene assigned.
- inositol phosphorylceramide, ceramide-4 (24C) → 0.94226 inositol-P-ceramide backbone + 0.65312 chain in the cytosol. inositol-P-ceramide D (C24)  SLIME rxn, no gene assigned.
- ceramide D (C24) → 0.70014 ceramide backbone + 0.65312 chain in the cytosol. ceramide-4 (C24)  SLIME rxn, no gene assigned.
- ceramide A (C26) + H+ + NADPH(4-) + dioxygen → ceramide B (C26) + H2O + NADP(3-) in the cytosol. ceramide-1 hydroxylase (26C) (EC 1.-.-.-), no gene assigned.
- phosphate + NAD(1-) → ADP-D-ribose 1',2'-cyclic phosphate(3-) + nicotinamide + H2O in the cytosol. 2'-phosphotransferase (2.7.1.160), no gene assigned.
- (S)-2-acetolactate + NAD(1-) → CO2 + diacetyl + NADH(2-) + H+ in the cytosol. spontaneous, no gene assigned.
- L-valine zwitterion + pyruvate → 3-methyl-2-oxobutanoate + L-alanine zwitterion in the cytosol. 2.6.1.-|2.6.1.66, no gene assigned.
- beta-D-fructofuranose 6-phosphate(2-) + UTP(4-) → beta-D-fructofuranose 1,6-bisphosphate(4-) + H+ + UDP(3-) in the cytosol. ATP:D-fructose-6-phosphate 1-phosphotransferase (2.7.1.11), encoded by NP_011756.1 or NP_013932.1.
- sedoheptulose 7-phosphate(2-) + UTP(4-) → H+ + sedoheptulose 1,7-bisphosphate(4-) + UDP(3-) in the cytosol. (2.7.1.11), encoded by NP_011756.1 or NP_013932.1.
- UMP(2-) + UTP(4-) → 2 UDP(3-) in the cytosol. (2.7.4.3), encoded by NP_010115.1 or NP_010512.1.
- 0.716 ATP(4-) + 0.697 CTP(4-) + 0.718 GTP(4-) + H2O + 3.064 H+ + 0.934 UTP(4-) → 3.064 diphosphate(3-) + RNA 1 g in the cytosol. artificial, no gene assigned.
- H2O + UDP-D-glucose(2-) → (1,4-alpha-D-glucosyl)n + H+ + UDP(3-) in the cytosol. Glycogen synthase (2.4.1.11) (EC 2.4.1.186), encoded by NP_013359.1 or NP_116670.1 or NP_012984.2 or NP_012398.1.
- (1,4-alpha-D-glucosyl)n → Glycogen in the cytosol. (2.4.1.18), encoded by NP_010905.1.
- L-glutamine zwitterion + 5-[(5-phospho-1-deoxy-D-ribulos-1-ylimino)methylamino]-1-(5-phospho-beta-D-ribosyl)imidazole-4-carboxamide(4-) → 5-amino-1-(5-phospho-D-ribosyl)imidazole-4-carboxamide(2-) + D-erythro-1-(imidazol-4-yl)glycerol 3-phosphate(2-) + L-glutamate + H+ in the cytosol. (2.4.2.-|4.1.3.-), no gene assigned.
- L-glutamate → D-glutamate in the cytosol. 5.1.1.-|5.1.1.3, no gene assigned.
- 5'-deoxyadenosine + ATP(4-) + H2O + H+ → ADP(3-) + adenine + D-5-deoxyribose 1-phosphate in the cytosol. purine-nucleoside phosphorylase (2.4.2.1), encoded by NP_013310.1.
- D-5-deoxyribose 1-phosphate ⇌ D-5-deoxyribulose 1-phosphate in the cytosol. (5.3.1.23), encoded by NP_015443.1.
- D-5-deoxyribulose 1-phosphate ⇌ glycerone phosphate + acetaldehyde + 2 H+ in the cytosol. (4.1.2.62), no gene assigned.
- 5-O-phosphonato-alpha-D-ribofuranosyl diphosphate(5-) + 9H-xanthine → diphosphate(3-) + 5'-xanthylate(2-) in the cytosol. (2.4.2.8|2.4.2.22), encoded by NP_012667.1 or NP_010687.3.
- isopentenyl diphosphate + all-trans-pentaprenyl diphosphate(3-) → all-trans-hexaprenyl diphosphate + diphosphate(3-) in the cytosol. (2.5.1.-) (EC 2.5.1.87), encoded by NP_009556.1.
- all-trans-hexaprenyl diphosphate + isopentenyl diphosphate → all-trans-heptaprenyl diphosphate + diphosphate(3-) in the cytosol. (2.5.1.-) (EC 2.5.1.87), encoded by NP_009556.1.
- all-trans-heptaprenyl diphosphate + isopentenyl diphosphate → all-trans-octaprenyl diphosphate(3-) + diphosphate(3-) in the cytosol. (2.5.1.-) (EC 2.5.1.87), encoded by NP_009556.1.
- isopentenyl diphosphate + all-trans-pentaprenyl diphosphate(3-) → all-trans-hexaprenyl diphosphate + diphosphate(3-) in the mitochondrion. (2.5.1.-) (EC 2.5.1.87), no gene assigned.
- 2 geranylgeranyl diphosphate(3-) → 15-cis-phytoene + 2 diphosphate(3-) in the cytosol. geranylgeranyl-diphosphate:geranylgeranyl-diphosphate geranylgeranyltransferase (15-cis-phytoene forming) (2.5.1.32), no gene assigned.
- 2-oxoadipate(2-) + 3-hydroxy-L-kynurenine ⇌ 4-(2-amino-3-hydroxyphenyl)-2,4-dioxobutanoate + L-2-aminoadipate(1-) in the cytosol. 3-Hydroxy-L-kynurenine:2-oxoglutarate aminotransferase (2.6.1.7) (?), no gene assigned.
- 4-amino-4-deoxychorismate(1-) + H2O → chorismate(2-) + ammonium in the cytosol. chorismate:L-glutamine aminotransferase (second step) (2.6.1.85), encoded by NP_014431.1.
- CTP(4-) + sedoheptulose 7-phosphate(2-) → CDP(3-) + H+ + sedoheptulose 1,7-bisphosphate(4-) in the cytosol. ATP:Sedoheptulose 7-phosphate 1-phosphotransferase (2.7.1.11), encoded by NP_011756.1 or NP_013932.1.
- ATP(4-) + myo-inositol hexakisphosphate(12-) → ADP(3-) + 4-diphospho-1D-myo-inositol pentakisphosphate in the nucleus. inositol-polyphosphate multikinase (2.7.1.151|2.7.1.159|2.7.1.140|2.7.1.127|2.7.1.134), encoded by NP_010458.3.
- ATP(4-) + 4-diphospho-1D-myo-inositol pentakisphosphate → ADP(3-) + 1,5-bisdiphosphoinositol-1D-myo-inositol (1,2,3,6)tetrakisphosphate(14-) in the nucleus. inositol-polyphosphate multikinase (2.7.1.151|2.7.1.159|2.7.1.140|2.7.1.127|2.7.1.134), encoded by NP_010458.3.
- ATP(4-) + myo-inositol hexakisphosphate(12-) → ADP(3-) + 6-diphospho-1D-myo-inositol (1,2,3,4,5)pentakisphosphate in the nucleus. inositol-polyphosphate multikinase (2.7.1.151|2.7.1.159|2.7.1.140|2.7.1.127|2.7.1.134), encoded by NP_010458.3.
- ATP(4-) + 6-diphospho-1D-myo-inositol (1,2,3,4,5)pentakisphosphate → ADP(3-) + 5,6-bisdiphosphoinositol-1D-myoinositol (1,2,3,4)tetrakisphosphate(14-) in the nucleus. inositol-polyphosphate multikinase (2.7.1.151|2.7.1.159|2.7.1.140|2.7.1.127|2.7.1.134), encoded by NP_010458.3.
- dATP(4-) + 2 H2O → dAMP(2-) + 2 H+ + 2 diphosphate(3-) in the cytosol. (3.6.1.5), no gene assigned.
- dAMP(2-) + dATP(4-) → 2 dADP(3-) in the cytosol. adenylate kinase (2.7.4.3), encoded by NP_010115.1 or NP_010512.1.
- ATP(4-) + 1D-myo-Inositol 1,3,4,5,6-pentakisphosphate → ADP(3-) + H+ + myo-inositol hexakisphosphate(12-) in the cytosol. 5-Diphosphoinositol pentakisphosphate diphosphohydrolase(2.7.4.21|2.7.4.24|3.6.1.52|3.6.1.60), encoded by NP_010300.3 or NP_014366.3.
- ATP(4-) + myo-inositol hexakisphosphate(12-) → ADP(3-) + 4-diphospho-1D-myo-inositol pentakisphosphate in the cytosol. inositol-polyphosphate multikinase (2.7.1.151|2.7.1.159|2.7.1.140|2.7.1.127|2.7.1.134), encoded by NP_010458.3.
- ATP(4-) + 4-diphospho-1D-myo-inositol pentakisphosphate → ADP(3-) + 1,5-bisdiphosphoinositol-1D-myo-inositol (1,2,3,6)tetrakisphosphate(14-) in the cytosol. inositol-polyphosphate multikinase (2.7.1.151|2.7.1.159|2.7.1.140|2.7.1.127|2.7.1.134), encoded by NP_010458.3.
- 1,5-bisdiphosphoinositol-1D-myo-inositol (1,2,3,6)tetrakisphosphate(14-) + H2O → 4-diphospho-1D-myo-inositol pentakisphosphate + phosphate + H+ in the cytosol. multiple inositol-polyphosphate phosphatase (3.1.3.62|3.1.3.26), no gene assigned.
- H2O + 4-diphospho-1D-myo-inositol pentakisphosphate → H+ + myo-inositol hexakisphosphate(12-) + phosphate in the cytosol. multiple inositol-polyphosphate phosphatase (3.1.3.62|3.1.3.26), no gene assigned.
- ATP(4-) + myo-inositol hexakisphosphate(12-) → ADP(3-) + 6-diphospho-1D-myo-inositol (1,2,3,4,5)pentakisphosphate in the cytosol. inositol-polyphosphate multikinase (2.7.1.151|2.7.1.159|2.7.1.140|2.7.1.127|2.7.1.134), encoded by NP_010458.3.
- ATP(4-) + 6-diphospho-1D-myo-inositol (1,2,3,4,5)pentakisphosphate → ADP(3-) + 5,6-bisdiphosphoinositol-1D-myoinositol (1,2,3,4)tetrakisphosphate(14-) in the cytosol. inositol-polyphosphate multikinase (2.7.1.151|2.7.1.159|2.7.1.140|2.7.1.127|2.7.1.134), encoded by NP_010458.3.
- 5,6-bisdiphosphoinositol-1D-myoinositol (1,2,3,4)tetrakisphosphate(14-) + H2O → 6-diphospho-1D-myo-inositol (1,2,3,4,5)pentakisphosphate + phosphate + H+ in the cytosol. multiple inositol-polyphosphate phosphatase (3.1.3.62|3.1.3.26), no gene assigned.
- H2O + 6-diphospho-1D-myo-inositol (1,2,3,4,5)pentakisphosphate → H+ + myo-inositol hexakisphosphate(12-) + phosphate in the cytosol. multiple inositol-polyphosphate phosphatase (3.1.3.62|3.1.3.26), no gene assigned.
- CDP-diacylglycerol(2-) + phosphatidylglycerol(1-) → cardiolipin(2-) + CMP(2-) + H+ in the mitochondrion. (2.7.8.-) (EC 2.7.8.41), encoded by NP_010139.1.
- episterol ester + H2O → 9xi-episterol + fatty acid in the lipid particle. sterol estarase (3.1.1.13), no gene assigned.
- ergosteryl ester + H2O → ergosterol + fatty acid in the lipid particle. sterol estarase (3.1.1.13), no gene assigned.
- fecosterol ester + H2O → fatty acid + fecosterol in the lipid particle. sterol estarase (3.1.1.13), no gene assigned.
- H2O + lanosteryl ester → fatty acid + lanosterol in the lipid particle. sterol estarase (3.1.1.13), no gene assigned.
- H2O + zymosterol ester → fatty acid + zymosterol in the lipid particle. sterol estarase (3.1.1.13), no gene assigned.
- 2 H2O + 1,2-diacyl-sn-glycero-3-phosphocholine → 2 fatty acid + sn-glycero-3-phosphocholine + H+ in the cytosol. phosphatidylcholine acylhydrolase (3.1.1.4|3.1.1.5) (EC 3.1.1.32), encoded by NP_013719.1 or NP_013721.1 or NP_013015.1 or NP_014632.1 or NP_013652.1 or NP_014724.1.
- tridecanoyl-CoA + H2O → tridecanoate + coenzyme A(4-) + H+ in the endoplasmic reticulum. acyl-CoA hydrolase (3.1.2.2|3.1.2.20), no gene assigned.
- pentanoyl-CoA(4-) + H2O → pentanoate + coenzyme A(4-) + H+ in the cytosol. acyl-CoA hydrolase (3.1.2.2|3.1.2.20), encoded by NP_014724.1 or NP_013015.1.
- pentanoyl-CoA(4-) + H2O → pentanoate + coenzyme A(4-) + H+ in the peroxisome. acyl-CoA hydrolase (3.1.2.2|3.1.2.20), no gene assigned.
- H2O + dodecanoyl-CoA → coenzyme A(4-) + H+ + dodecanoate in the mitochondrion. acyl-CoA hydrolase (3.1.2.2|3.1.2.20) (EC 3.1.2.19), encoded by NP_012553.3.
- H2O + (9Z)-palmitoleoyl-CoA → coenzyme A(4-) + H+ + (9Z)-hexadecenoate in the endoplasmic reticulum. palmitoyl-CoA hydrolase (3.1.2.2|3.1.2.20), no gene assigned.
- H2O + butyryl-CoA(4-) → coenzyme A(4-) + H+ + butyrate in the mitochondrion. acyl-CoA hydrolase (3.1.2.2|3.1.2.20), encoded by NP_012553.3.
- H2O + hexanoyl-CoA(4-) → coenzyme A(4-) + H+ + hexanoate in the mitochondrion. acyl-CoA hydrolase (3.1.2.2|3.1.2.20), encoded by NP_012553.3.
- 5-amino-6-(5-phosphoribitylamino)uracil(2-) + H2O → 5-amino-6-(D-ribitylamino)uracil + phosphate in the cytosol. (3.1.3.104), no gene assigned.
- H2O + 1-phosphatidyl-1D-myo-inositol 4-phosphate(3-) → phosphate + 1-phosphatidyl-1D-myo-inositol(1-) in the cytosol. phosphatidyl-myo-inositol-4-phosphate 4-phosphohydrolase (3.1.3.-), no gene assigned.
- ceramide A (C24) + 1-phosphatidyl-1D-myo-inositol(1-) → 1,2-diacyl-sn-glycerol + inositol phosphorylceramide, ceramide-1 (24C) in the cytosol. inositol phosphorylceramide synthase (2.7.1.-), no gene assigned.
- inositol phosphorylceramide, ceramide-1 (24C) → 0.89426 inositol-P-ceramide backbone + 0.65312 chain in the cytosol. inositol-P-ceramide A (C24)  SLIME rxn, no gene assigned.
- 1-phosphatidyl-1D-myo-inositol(1-) → 0.80903 1-phosphatidyl-1D-myo-inositol backbone + 0.51084 chain in the cytosol. 1-phosphatidyl-1D-myo-inositol SLIME rxn, no gene assigned.
- D-erythrose 4-phosphate(2-) + H2O → D-erythrose + phosphate in the cytosol. sugar phosphatase (3.1.3.23), no gene assigned.
- H2O + UMP(2-) → aldehydo-D-ribose 5-phosphate(2-) + uracil in the cytosol. uracil phosphoribosyltransferas (3.2.2.-) (EC 2.4.2.9), encoded by NP_011996.2.
- 1D-myo-Inositol 1,3,4,5,6-pentakisphosphate + H2O → 1D-myo-Inositol 1,4,5,6-tetrakisphosphate + phosphate in the cytosol. multiple inositol-polyphosphate phosphatase (3.1.3.62|3.1.3.26), no gene assigned.
- 1D-myo-Inositol 1,4,5,6-tetrakisphosphate + H2O → 1D-myo-inositol 1,4,5-trisphosphate(6-) + phosphate in the cytosol. multiple inositol-polyphosphate phosphatase (3.1.3.62|3.1.3.26), no gene assigned.
- D-fructofuranose 1-phosphate(2-) + H2O → D-fructose + phosphate in the cytosol. (3.1.3.68), encoded by NP_011910.1 or NP_011909.1.
- dATP(4-) + D-fructose → dADP(3-) + beta-D-fructofuranose 6-phosphate(2-) + H+ in the cytosol. dATP:D-fructose 6-phosphotransferase (2.7.1.1), encoded by NP_116711.3 or NP_011261.1.
- beta-D-fructofuranose 6-phosphate(2-) + H2O → D-fructose + phosphate in the cytosol. glucose-6-phosphatase (3.1.3.9|3.1.3.23), no gene assigned.
- D-fructose + ITP(4-) → beta-D-fructofuranose 6-phosphate(2-) + H+ + IDP(3-) in the cytosol. ITP:D-fructose 6-phosphotransferase (2.7.1.1), encoded by NP_116711.3 or NP_011261.1.
- H2O + adenosine 3',5'-bismonophosphate(4-) → AMP(2-) + phosphate in the cytosol. adenosine-3'.5'-bisphosphate 3'-phosphohydrolase (3.1.3.7), encoded by NP_014577.1.
- ADP ribose 1''-phosphate + H2O → ADP-D-ribose(2-) + phosphate in the cytosol. (3.1.3.84), encoded by NP_009578.1 or NP_013805.1.
- ADP-D-ribose(2-) + H2O → AMP(2-) + aldehydo-D-ribose 5-phosphate(2-) + 2 H+ in the cytosol. (3.6.1.13|3.6.1.21|3.6.1.53|3.6.1.-), no gene assigned.
- H2O + sucrose → D-fructose + alpha-D-glucose in the cytosol. sucrose glucohydrolase (3.2.1.20|3.2.1.26|3.2.1.48|3.2.1.10), encoded by NP_012314.1 or NP_012319.1 or NP_011803.3 or NP_012096.1 or NP_014485.1 or NP_012104.1 or NP_009858.3 or NP_011808.3.
- H2O + sucrose → D-fructose + alpha-D-glucose in the extracellular. sucrose glucohydrolase (3.2.1.20|3.2.1.26|3.2.1.48|3.2.1.10), no gene assigned.
- N(6)-acetyl-L-lysine + H2O ⇌ acetate + L-lysinium in the nucleus. lysyl oxidase (3.5.1.98), encoded by NP_009490.1 or NP_014377.1 or NP_015209.1 or NP_011321.1.
- H2O + polyphosphate → phosphate + H+ in the cytosol. polyphosphate polyphosphohydrolase (3.6.1.10) (EC 3.6.1.-, 3.6.1.11), encoded by NP_010740.3 or NP_014182.1 or NP_012071.1.
- GTP(4-) + H2O → GDP(3-) + H+ + phosphate in the cytosol. (3.6.1.5|3.6.5.1|3.6.5.2|3.6.5.3|3.6.5.4|3.6.5.5|3.6.5.6), encoded by NP_014309.3 or NP_010089.1 or NP_009823.2 or NP_116615.1 or NP_011305.1 or NP_012148.1 or NP_014828.1 or NP_116650.1 or NP_015274.1 or NP_015491.1 or NP_014306.3 or NP_011668.3 or NP_009956.2 or NP_014744.1 or NP_013396.1 or NP_013363.1 or NP_009723.3 or NP_012981.3 or NP_013713.1 or NP_015106.1 or NP_014219.1 or NP_014301.1 or NP_010948.1 or NP_015405.1 or NP_009365.1 or NP_009676.1 or NP_010942.1 or NP_010578.3 or NP_015413.1 or NP_012926.1 or NP_013100.1 or NP_010937.3.
- GTP(4-) + H2O → GDP(3-) + H+ + phosphate in the mitochondrion. (3.6.1.5|3.6.5.1|3.6.5.2|3.6.5.3|3.6.5.4|3.6.5.5|3.6.5.6), encoded by NP_009351.1 or NP_014619.1 or NP_014830.1 or NP_014854.2.
- H2O + 1,5-bis(diphospho)-1D-myo-inositol 2,3,4,6-tetrakisphosphate(13-) → 2 H+ + phosphate + 1-diphospho-1D-myo-inositol 2,3,4,5,6-pentakisphosphate(13-) in the cytosol. (3.6.1.52), encoded by NP_014366.3.
- GTP(4-) + 2 H2O → GMP(2-) + 2 H+ + 2 phosphate in the cytosol. Apyrase(3.6.1.5), no gene assigned.
- dTTP(4-) + H2O → dTMP(2-) + H+ + diphosphate(3-) in the cytosol. dTTP diphosphohydrolase (3.6.1.9), encoded by NP_009955.2 or NP_012603.1 or NP_010900.1 or NP_013069.1 or NP_014754.3 or NP_012473.1.
- 2-isopropylmaleate(2-) + H2O ⇌ 3-carboxy-2-hydroxy-4-methylpentanoate in the cytosol. (2R,3S)-3-isopropylmalate hydro-lyase (2-isopropylmaleate-forming) (4.2.1.33), encoded by NP_011506.1.
- reduced glutathione → 5-oxo-L-prolinate + L-cysteinylglycine zwitterion + H+ in the cytosol. glutathione gamma-glutamyl cyclotransferase (5-oxoproline-forming) (4.3.2.7), encoded by NP_011090.3.
- H2O + (9Z,12Z,15Z)-alpha-linolenoyl-CoA → coenzyme A(4-) + 3 H+ + (9Z,12Z,15Z)-alpha-linolenate in the endoplasmic reticulum. acyl-CoA hydrolase (3.1.2.2|3.1.2.20), no gene assigned.
- ADP(3-) + 3 H+ + phosphate → ATP(4-) + H2O + 2 H+ in the mitochondrion. (7.2.2.19|7.1.2.2|7.1.2.1) (EC 3.6.3.14), encoded by NP_009453.2.
- 4.9208 Chitin monomer → chitin 1 g in the cytosol. artificial, no gene assigned.
- 0.954 dATP(4-) + 0.636 dCTP(4-) + 0.636 dGTP(4-) + 0.954 dTTP(4-) + H2O + 3.179 H+ → DNA 1 g + 3.179 diphosphate(3-) in the cytosol. artificial, no gene assigned.
- 6.1736 (1->3)-beta-D-glucan → (1->3)-beta-D-glucan 1 g in the cytosol. artificial, no gene assigned.
- 6.1736 Mannan → Mannan in the cytosol. artificial, no gene assigned.
- 1.1252 Ala-tRNA(Ala) + 0.3941 Arg-tRNA(Arg) + 0.2494 Asn-tRNA(Asn) + 0.7296 Asp-tRNA(Asp) + 0.0162 Cys-tRNA(Cys) + 0.2585 Gln-tRNA(Gln) + 0.7402 Glu-tRNA(Glu) + 0.7122 Gly-tRNA(Gly) + 18.0785 GTP(4-) + 19.0785 H2O + 0.1626 His-tRNA(His) + 0.4726 Ile-tRNA(Ile) + 0.7269 Leu-tRNA(Leu) + 0.7019 Lys-tRNA(Lys) + 0.1243 Met-tRNA(Met) + 0.3284 Phe-tRNA(Phe) + 0.4039 Pro-tRNA(Pro) + 0.4547 Ser-tRNA(Ser) + 0.4694 Thr-tRNA(Thr) + 0.0697 Trp-tRNA(Trp) + 0.2502 Tyr-tRNA(Tyr) + 0.649 Val-tRNA(Val) → 18.0785 GDP(3-) + 26.7439 H+ + 18.0785 phosphate + protein + 1.1252 TRNA(Ala) + 0.3941 TRNA(Arg) + 0.2494 TRNA(Asn) + 0.7296 TRNA(Asp) + 0.0162 TRNA(Cys) + 0.2585 TRNA(Gln) + 0.7402 tRNA(Glu) + 0.7122 TRNA(Gly) + 0.1626 TRNA(His) + 0.4726 TRNA(Ile) + 0.7269 TRNA(Leu) + 0.7019 TRNA(Lys) + 0.1243 TRNA(Met) + 0.3284 TRNA(Phe) + 0.4039 TRNA(Pro) + 0.4547 TRNA(Ser) + 0.4694 TRNA(Thr) + 0.0697 TRNA(Trp) + 0.2502 TRNA(Tyr) + 0.649 TRNA(Val) in the cytosol. artificial, no gene assigned.
- 2.52112 ergosterol → ergosterol 1 g in the endoplasmic reticulum. artificial, no gene assigned.
- 0.96 ergosterol 1 g + 0.04 zymosterol → sterol in the endoplasmic reticulum. artificial, no gene assigned.
- 2.9211 alpha,alpha-trehalose → Trehalose 1 g in the cytosol. artificial, no gene assigned.
- protein N6,N6,N6-trimethyl-L-lysine + H2O → N6,N6,N6-trimethyl-L-lysine zwitterion + protein in the cytosol. [protein]-lysine4 N-trimethylhydrolase, no gene assigned.
- 3-carboxy-4-methyl-2-oxopentanoate + H+ → 4-methyl-2-oxopentanoate + CO2 in the cytosol. spontaneous, no gene assigned.
- 4-methyl-2-oxopentanoate + H+ → 3-methylbutanal + CO2 in the cytosol. (3S)-3-Methyl-2-oxopentanoate carboxy-lyase (4.1.1.72), no gene assigned.
- (8S)-3',8-cyclo-7,8-dihydroguanosine 5'-triphosphate → cyclic pyranopterin phosphate + diphosphate(3-) in the mitochondrion. 4.6.1.-|4.6.1.17, no gene assigned.
- 2 ATP(4-) + hydrogencarbonate + ammonium → 2 ADP(3-) + carbamoyl phosphate(2-) + 2 H+ + phosphate in the cytosol. 6.3.4.-|6.3.4.16|6.3.4.10|6.3.4.11|6.3.4.15|6.3.4.9, encoded by NP_012643.3.
- 2 H+ + ferroheme b → iron(2+) + protoporphyrin(2-) in the mitochondrion. 4.98.1.1, encoded by NP_014819.3.
- acetyl-CoA(4-) + L-glutamic 5-semialdehyde zwitterion → coenzyme A(4-) + N-acetyl-L-glutamate 5-semialdehyde in the cytosol. 2.3.1.271, no gene assigned.
- ATP(4-) + H2O + L-phenylalanine zwitterion → AMP(2-) + D-phenylalanine + diphosphate(3-) + H+ in the cytosol. 5.1.1.-|5.1.1.11, no gene assigned.
- beta-D-glucose + dioxygen → D-glucono-1,5-lactone + hydrogen peroxide in the cytosol. 1.1.3.-|1.1.3.4|1.1.3.5, no gene assigned.
- dGTP(4-) + H2O → 2'-deoxyguanosine + H+ + triphosphate in the cytosol. 3.1.5.-|3.1.5.1, no gene assigned.
- triphosphate + H2O → diphosphate(3-) + phosphate in the cytosol. triphosphate phosphohydrolase (EC 3.6.1.25), no gene assigned.
- L-serine zwitterion → D-serine in the cytosol. 5.1.1.-|5.1.1.18, no gene assigned.
- D-serine → ammonium + pyruvate in the cytosol. 4.3.1.-|4.3.1.18, encoded by NP_011319.2.
- myo-Inositol + UDP-alpha-D-galactose(2-) → alpha-D-galactosyl-(1->3)-1D-myo-inositol + H+ + UDP(3-) in the cytosol. 2.4.1.123, no gene assigned.
- O-phosphonatoethanaminium(1-) + S-adenosyl-L-methionine zwitterion → 2 H+ + N-methylethanolamine phosphate + S-adenosyl-L-homocysteine zwitterion in the cytosol. 2.1.1.103, no gene assigned.
- H2O + S-adenosyl-L-homocysteine zwitterion + H+ → adenosine + L-homocysteine zwitterion in the cytosol. 3.13.2.1, encoded by NP_010961.3.
- N-methylethanolamine phosphate + S-adenosyl-L-methionine zwitterion → N,N-dimethylethanolamine phosphate + S-adenosyl-L-homocysteine zwitterion + 2 H+ in the cytosol. phosphoethanolamine N-methyltransferase (EC 2.1.1.103), no gene assigned.
- N,N-dimethylethanolamine phosphate + S-adenosyl-L-methionine zwitterion → phosphocholine + S-adenosyl-L-homocysteine zwitterion + 2 H+ in the cytosol. phosphoethanolamine N-methyltransferase (EC 2.1.1.103), no gene assigned.
- phosphocholine + H2O ⇌ choline + phosphate in the cytosol. UF04455_C (EC 3.1.3.75), no gene assigned.
- Urea → cyanamide + H2O in the cytosol. 4.2.1.69, encoded by NP_014064.1 or NP_116594.1.
- 2-hexaprenyl-6-methoxyphenol + dioxygen + NADPH(4-) + H+ → 2-Hexaprenyl-6-methoxy-1,4-benzoquinone + NADP(3-) + H2O in the mitochondrion. 1.14.15.46|1.14.15.45, no gene assigned.
- ergosterol + UDP-D-glucose(2-) → ergosteryl 3-beta-D-glucoside + H+ + UDP(3-) in the cytosol. UDP-glucose:ergosterol glucosyltransferase (EC 2.4.1.173), no gene assigned.
- H2O + L-methionine zwitterion + oxidized thioredoxin ⇌ 2 H+ + reduced thioredoxin + L-methionine (R)-S-oxide in the mitochondrion. L-methionine:thioredoxin-disulfide S-oxidoreductase, no gene assigned.
- H2O + episterol ester → H+ + (9Z)-hexadecenoate + 9xi-episterol in the endoplasmic reticulum. episteryl ester hydrolase (16:1) (EC 3.1.1.13), no gene assigned.
- H2O + ergosteryl ester → H+ + (9Z)-hexadecenoate + 5,7,24(28)-ergostatrienol in the endoplasmic reticulum. ergosterol ester hydrolase (16:1) (EC 3.1.1.13), no gene assigned.
- H2O + fecosterol ester → H+ + (9Z)-hexadecenoate + fecosterol in the endoplasmic reticulum. fecosterol ester hydrolase (16:1) (EC 3.1.1.13), no gene assigned.
- H2O + lanosteryl ester → H+ + (9Z)-hexadecenoate + lanosterol in the endoplasmic reticulum. lanosterol ester hydrolase (16:1) (EC 3.1.1.13), no gene assigned.
- H2O + zymosterol ester → H+ + (9Z)-hexadecenoate + zymosterol in the endoplasmic reticulum. zymosterol ester hydrolase (16:1) (EC 3.1.1.13), no gene assigned.
- 2.59985 zymosterol → zymosterol in the endoplasmic reticulum. artificial, no gene assigned.
- H2O + cholesterol ester → H+ + (9Z)-hexadecenoate + cholesterol in the endoplasmic reticulum. cholesterol ester hydrolase (16:1) (EC 3.1.1.13), no gene assigned.
- ergosterol ester → 0.66111 ergosterol ester backbone + 0.28247 chain in the cytosol. epysteryl ester SLIME rxn, no gene assigned.
- 3-sn-phosphatidyl-L-serine(1-) → 0.73396 phosphatidyl-L-serine backbone + 0.51084 chain in the cytosol. phosphatidyl-L-serine SLIME rxn, no gene assigned.
- 1,2-diacyl-sn-glycero-3-phosphocholine → 0.73204 phosphatidylcholine backbone + 0.51084 chain in the cytosol. phosphatidylcholine (1-16:0, 2-16:1) [endoplasmic reticulum membrane] SLIME rxn, no gene assigned.
- phosphatidylethanolamine zwitterion → 0.68995 phosphatidylethanolamine backbone + 0.51084 chain in the cytosol. phosphatidylethanolamine (1-16:0, 2-16:1) [endoplasmic reticulum membrane] SLIME rxn, no gene assigned.
- triglyceride → 0.80532 triglyceride backbone + 0.76727 chain in the cytosol. phosphatidylethanolamine (1-16:0, 2-16:1) [endoplasmic reticulum membrane] SLIME rxn, no gene assigned.
- GDP-alpha-D-mannose(2-) + g00011 → GDP(3-) + g10694 in the endoplasmic reticulum. GDP-mannose:N-linked oligosaccharide alpha-1,6-D-mannosyltransferase (EC 2.4.1.232), no gene assigned.
- L-methionine zwitterion + hydrogen peroxide → L-methionine (R)-S-oxide + H2O in the mitochondrion. damage-ROS, no gene assigned.
- 2-oxoglutarate + (S)-malate ⇌ (R)-2-hydroxyglutarate + oxaloacetate(2-) in the mitochondrion. (1.1.99.40), encoded by NP_010103.1.
- (R)-2-hydroxyglutarate + pyruvate → 2-oxoglutarate + (R)-lactate in the mitochondrion. (R)-2-hydroxyglutarate:pyruvate oxidoreductase [(R)-lactate-forming] (1.1.99.40), encoded by NP_010103.1.
- 2 ferrocytochrome c + hydrogen peroxide → 2 ferricytochrome c + 2 H2O in the mitochondrion. ferrocytochrome-c:hydrogen-peroxide oxidoreductase (1.11.1.5), encoded by NP_012992.1.
- ferricytochrome c + 2 NADPH(4-) → ferrocytochrome c + H+ + 2 NADP(3-) in the mitochondrion. NADPH:ferricytochrome oxidoreductase (1.6.2.4), no gene assigned.
- 4 ferrocytochrome c + 8 H+ + dioxygen → 4 ferricytochrome c + 2 H2O + 4 H+ in the mitochondrion. Complex IV - Ferrocytochrome-c:oxygen oxidoreductase (1.7.2.1|1.9.3.1) (EC 7.1.1.9), encoded by NP_009593.1 or NP_009580.1 or NP_009306.1 or NP_009326.1 or NP_009305.1.
- 2 ferricytochrome c + 4 H+ + ubiquinol-6 → 2 ferrocytochrome c + 4 H+ + ubiquinone-6 in the mitochondrion. Complex III (7.1.1.8) (EC 1.10.2.2), encoded by NP_009318.1 or NP_014708.1 or NP_009315.1 or NP_010890.3 or NP_009316.1.
- 2-hexaprenyl-6-methoxy-3-methyl-1,4-benzoquinone + H+ + NADH(2-) + dioxygen → 2-hexaprenyl-5-hydroxy-6-methoxy-3-methyl-1,4-benzoquinone + H2O + NAD(1-) in the mitochondrion. (1.14.13.-), no gene assigned.
- (R)-dihydrolipoamide + NAD(1-) ⇌ H+ + (R)-lipoamide + NADH(2-) in the mitochondrion. Dihydrolipoamide:NAD+ oxidoreductase (1.8.1.4), encoded by NP_116635.1.
- H+ + NADH(2-) + ubiquinone-6 → NAD(1-) + ubiquinol-6 in the mitochondrion. NADH:ubiquinone oxidoreductase (1.6.5.2|1.6.5.9|1.6.5.11 ), encoded by NP_013865.1 or NP_013586.1 or NP_010198.1.
- acetyl-CoA(4-) + isobutanol → coenzyme A(4-) + isobutyl acetate in the cytosol. isobutyl acetate esterification (2.3.1.84), encoded by NP_015230.1 or NP_009736.3.
- H2O + isobutyl acetate → acetate + H+ + isobutanol in the cytosol. isobutyl acetate-hydrolyzing esterase (EC 3.1.-.-), no gene assigned.
- GDP-alpha-D-mannose(2-) + inositol phosphorylceramide, ceramide-1 (26C) → GDP(3-) + H+ + mannose-inositol phosphorylceramide, ceramide-1 (26C) in the endoplasmic reticulum. Mannosyl phosphorylinositol ceramide synthase (2.4.1.-), no gene assigned.
- H2O + mannose-inositol phosphorylceramide, ceramide-1 (26C) → ceramide A (C26) + D-mannose inositol phosphate 1 in the endoplasmic reticulum. phospholipase C-type activity (3.1.4.3) (EC 3.1.4.-), no gene assigned.
- ceramide A (C26) + 1-phosphatidyl-1D-myo-inositol(1-) → 1,2-diacyl-sn-glycerol + inositol phosphorylceramide, ceramide-1 (26C) in the endoplasmic reticulum. inositol phosphorylceramide synthase (2.7.1.-), no gene assigned.